Phosphatidylethanolamine Biosynthesis PE(22:6(4Z,7Z,10Z,13Z,16Z,19Z)/18:4(6Z,9Z,12Z,15Z)) (SMP0015820, PW016692)

Organism: Homo sapiens
Category: Metabolite Pathway / Metabolic

Summary:
Phosphatidylethanolamines (PE) are a class of phospholipids that incorporate a phosphoric acid headgroup into a diacylglycerol backbone. They are the second most abundant phospholipid in eukaryotic cell membranes, and contrary to phosphatidylcholine, it is concentrated with phosphatidylserine in the cell membrane's inner leaflet. In Homo sapiens, there exist two phosphatidylethanolamine biosynthesis pathways. In the visualization, all enzymes that are dark green in colour are membrane-localized. The first pathway synthesizes phosphatidylethanolamine from ethanolamine via the Kennedy pathway. First, the cytosol-localized enzyme choline/ethanolamine kinase catalyzes the conversion of choline into phosphocholine. Second, choline-phosphate cytidylyltransferase, localized to the endoplasmic reticulum membrane, catalyzes the conversion of phosphocholine to CDP-choline. Last, choline/ethanolaminephosphotransferase catalyzes phosphatidylcholine biosynthesis from CDP-choline. It requires either magnesium or manganese ions as cofactors. Phosphatidylethanolamine is also synthesized from phosphatidylserine at the mitochondrial inner membrane by phosphatidylserine decarboxylase. Phosphatidylserine, itself, is synthesized using a base-exchange reaction with phosphatidylcholine. This reaction is catalyzed by phosphatidylserine synthase which is located in the endoplasmic reticulum membrane.

Proteins:
Phosphatidylserine synthase 1 (PTDSS1, P48651); Phosphatidylserine decarboxylase proenzyme (PISD, Q9UG56); Ethanolamine-phosphate cytidylyltransferase (PCYT2, Q99447); Choline/ethanolaminephosphotransferase 1 (CEPT1, Q9Y6K0); Choline kinase alpha (CHKA, P35790)

Metabolites:
Adenosine diphosphate; Adenosine triphosphate; CDP-Ethanolamine; Carbon dioxide; Choline; Cytidine monophosphate; Cytidine triphosphate; DG(22:6(4Z,7Z,10Z,13Z,16Z,19Z)/18:4(6Z,9Z,12Z,15Z)/0:0); Ethanolamine; Hydrogen Ion; L-Serine; O-Phosphoethanolamine; PC(22:6(4Z,7Z,10Z,13Z,16Z,19Z)/18:4(6Z,9Z,12Z,15Z)); PE(22:6(4Z,7Z,10Z,13Z,16Z,19Z)/18:4(6Z,9Z,12Z,15Z)); PS(22:6(4Z,7Z,10Z,13Z,16Z,19Z)/18:4(6Z,9Z,12Z,15Z)); Pyrophosphate

Steps:
1. Ethanolamine + Adenosine triphosphate => Adenosine diphosphate + Hydrogen Ion + O-Phosphoethanolamine; enzyme: Choline kinase alpha (CHKA); EC 2.7.1.82
2. Cytidine triphosphate + O-Phosphoethanolamine => CDP-Ethanolamine + Pyrophosphate; enzyme: Ethanolamine-phosphate cytidylyltransferase (PCYT2); EC 2.7.7.14
3. CDP-Ethanolamine + DG(22:6(4Z,7Z,10Z,13Z,16Z,19Z)/18:4(6Z,9Z,12Z,15Z)/0:0) => Cytidine monophosphate + PE(22:6(4Z,7Z,10Z,13Z,16Z,19Z)/18:4(6Z,9Z,12Z,15Z)); enzyme: Choline/ethanolaminephosphotransferase 1 (CEPT1)
4. PC(22:6(4Z,7Z,10Z,13Z,16Z,19Z)/18:4(6Z,9Z,12Z,15Z)) + L-Serine => Choline + PS(22:6(4Z,7Z,10Z,13Z,16Z,19Z)/18:4(6Z,9Z,12Z,15Z)); enzyme: Phosphatidylserine synthase 1 (PTDSS1); EC 2.7.8.-
5. PS(22:6(4Z,7Z,10Z,13Z,16Z,19Z)/18:4(6Z,9Z,12Z,15Z)) => Carbon dioxide + PE(22:6(4Z,7Z,10Z,13Z,16Z,19Z)/18:4(6Z,9Z,12Z,15Z)); enzyme: Phosphatidylserine decarboxylase proenzyme (PISD)

Linked pathways:
Phosphatidylcholine Biosynthesis via PC(22:6(4Z,7Z,10Z,13Z,16Z,19Z)/18:4(6Z,9Z,12Z,15Z))

References:
PMID 22791820, PMID 10893425, PMID 19915674, PMID 1618328, PMID 16554811, PMID 15489334, PMID 9083101, PMID 14702039